One subsystem of 1496.3137.PATRIC.KEGGprot.bhi (csbl/cdifficile_diet_interactions), a genome-scale metabolic model of an organism or community that the file does not name: 20 reactions and 38 genes.
The model file names no subsystems; reactions are grouped by the subsystem or pathway that their identifiers have in BiGG, VMH, KEGG or MetaCyc, so a group may be only a fragment of its pathway.
Gene identifiers with a prefix, such as pdc:CDIF630_03000, appear to be sequence matches in KEGG and can belong to other species.

1. 2-Oxosuccinamate amidohydrolase, EC 3.5.1.-, 3.5.1.3
   2-Oxosuccinamate + H2O <=> NH3 + Oxaloacetate  (cytosol)
   Genes: pdc:CDIF630_03000 or pdc:CDIF630_00615

2. 2-Oxoglutaramate amidohydrolase, EC 3.5.1.-, 3.5.1.111, 3.5.1.3
   2-Oxoglutaramate + H2O <=> NH3 + 2-Oxoglutarate  (cytosol)
   Genes: pdc:CDIF630_03000 or pdc:CDIF630_00615

3. GOGAT, EC 1.4.1.13
   NADP + 2 L-Glutamate <=> NADPH + 2-Oxoglutarate + L-Glutamine + H+  (cytosol)
   Genes: phx:KGNDJEFE_01414 or cdf:CD630_15370 or rev:HUE57_11660

4. Glutamate Dehydrogenase 2, EC 1.4.1.3, 1.4.1.4
   H2O + NADP + L-Glutamate <=> NADPH + NH3 + 2-Oxoglutarate + H+  (cytosol)
   Genes: phx:KGNDJEFE_01414 or mbj:KQ51_01037 or cdf:CD630_15370 or rev:HUE57_11660

5. L-Glutamate:NAD+ oxidoreductase (deaminating), EC 1.4.1.2, 1.4.1.3, 1.4.1.4
   H2O + NAD + L-Glutamate <=> NADH + NH3 + 2-Oxoglutarate + H+  (cytosol)
   Genes: cdf:CD630_01790

6. Gaba Transaminase, EC 2.6.1.19
   GABA + 2-Oxoglutarate <=> L-Glutamate + 4-Oxobutanoate  (cytosol)
   Genes: cdf:CD630_21580

7. Glucosamine--Fructose-6-Phosphate Aminotransferase (Isomerizing), EC 2.6.1.16
   L-Glutamine + D-fructose-6-phosphate <=> L-Glutamate + D-Glucosamine phosphate  (cytosol)
   Genes: mas:Mahau_0167 or cdc:CD196_0132 or bprl:CL2_10100

8. Glutamate-Ammonia Ligase, EC 6.3.1.2
   ATP + NH3 + L-Glutamate => ADP + Phosphate + L-Glutamine + H+  (cytosol)
   Genes: cdf:CD630_13430

9. GLUN, EC 3.5.1.2, 3.5.1.38, 6.3.5.4
   H2O + L-Glutamine => NH3 + L-Glutamate  (cytosol)
   Genes: cdc:CD196_3382 or cdf:CD630_05580 or cdf:CD630_35910 or hht:F506_08165 or ctc:CTC_01706 or cdf:CD630_35890 or haxi:HAALTHF_04080n or cdf:CD630_35880

10. AS, EC 6.3.5.4
   H2O + ATP + L-Aspartate + L-Glutamine => PPi + AMP + L-Glutamate + 2 H+ + L-Asparagine  (cytosol)
   Genes: cdf:CD630_16320 or cdc:CD196_0376

11. ASNN, EC 3.5.1.1, 3.5.1.38
   L-Asparagine + H2O => NH3 + L-Aspartate  (cytosol)
   Genes: lec:LGMK_02530 or hht:F506_08165 or cdf:CD630_25160 or oan:Oant_0630

12. ARGSS, EC 6.3.4.5
   L-Aspartate + Citrulline + ATP => PPi + AMP + L-Argininosuccinate + 2 H+  (cytosol)
   Genes: cdf:CD630_17850

13. 2-(Nomega-L-arginino)succinate arginine-lyase (fumarate-forming), EC 4.3.2.1
   L-Argininosuccinate <=> L-Arginine + Fumarate  (cytosol)
   Genes: cdf:CD630_25000

14. L-Aspartate ammonia-lyase, EC 3.5.1.38, 4.3.1.1
   L-Aspartate <=> Fumarate + NH3  (cytosol)
   Genes: slr:L21SP2_1966 or nev:NTE_00759 or caby:Cabys_2095

15. Aspartate Racemase, EC 5.1.1.13
   L-Aspartate <=> D-Aspartate  (cytosol)
   Genes: cdc:CD196_1898 or cdc:CD196_2111

16. L-ASPARTATE-OXIDASE-RXN, EC 1.4.3.16, 1.4.3.2
   H2O + O2 + L-Aspartate => NH3 + H2O2 + Oxaloacetate  (cytosol)
   Genes: cdf:CD630_23710

17. L-Aspartate:ammonia ligase (AMP-forming), EC 6.3.1.1, 6.3.5.4
   ATP + NH3 + L-Aspartate => PPi + AMP + 2 H+ + L-Asparagine  (cytosol)
   Genes: cdf:CD630_26950

18. L-Aspartate 4-Carboxy-Lyase (L-Alanine-Forming), EC 4.1.1.12
   L-Aspartate + H+ => CO2 + L-Alanine  (cytosol)
   Genes: cdf:CD630_25150

19. Alanine--Glyoxylate Aminotransferase, EC 2.6.1.44
   L-Alanine + Glyoxalate <=> Pyruvate + Glycine  (cytosol)
   Genes: cex:CSE_12940 or pcl:Pcal_1612

20. L-Alanine:NAD+ oxidoreductase (deaminating), EC 1.4.1.1
   H2O + NAD + L-Alanine <=> NADH + NH3 + Pyruvate + H+  (cytosol)
   Genes: meq:MSWHS_0874

Genes: cdf:CD630_17850, cdc:CD196_3382, cdf:CD630_05580, cdf:CD630_35910, hht:F506_08165, ctc:CTC_01706, cdf:CD630_35890, haxi:HAALTHF_04080n, cdf:CD630_35880, cdc:CD196_1898, cdc:CD196_2111, slr:L21SP2_1966, nev:NTE_00759, caby:Cabys_2095, cdf:CD630_25000, phx:KGNDJEFE_01414, cdf:CD630_15370, rev:HUE57_11660, mbj:KQ51_01037, lec:LGMK_02530, cdf:CD630_25160, oan:Oant_0630, cdf:CD630_16320, cdc:CD196_0376, cex:CSE_12940, pcl:Pcal_1612, cdf:CD630_01790, mas:Mahau_0167, cdc:CD196_0132, bprl:CL2_10100, cdf:CD630_13430, cdf:CD630_23710, cdf:CD630_21580, pdc:CDIF630_03000, pdc:CDIF630_00615, meq:MSWHS_0874, cdf:CD630_26950, cdf:CD630_25150

Subsystem: Alanine, aspartate and glutamate metabolism